Pathway: Fatty acid degradation - Dokdonia sp. MED134
KEGG pathway dok00071
Organism: Dokdonia sp. MED134 (Prokaryotes > Bacteria > Bacteroidota > Dokdonia)
The steps and any description are KEGG's general ones. This genome's genes are matched to them by orthology.
Class: Metabolism > Lipid metabolism

[Reactions]
- (S)-3-Hydroxyhexadecanoyl-CoA <=> 3-Oxopalmitoyl-CoA. (S)-3-Hydroxyhexadecanoyl-CoA + NAD+ <=> 3-Oxopalmitoyl-CoA + NADH + H+ (R04737, EC 1.1.1.35). Catalysed by 3-hydroxyacyl-CoA dehydrogenase: fadB (MED134_06229).
- 3-Oxopalmitoyl-CoA <=> Tetradecanoyl-CoA + Acetyl-CoA. Tetradecanoyl-CoA + Acetyl-CoA <=> CoA + 3-Oxopalmitoyl-CoA (R03991, EC 2.3.1.16). Catalysed by acetyl-CoA acyltransferase: fadA (MED134_06234).
- (S)-3-Hydroxytetradecanoyl-CoA <=> 3-Oxotetradecanoyl-CoA. (S)-3-Hydroxytetradecanoyl-CoA + NAD+ <=> 3-Oxotetradecanoyl-CoA + NADH (R04739, EC 1.1.1.35). Catalysed by 3-hydroxyacyl-CoA dehydrogenase: fadB.
- 3-Oxotetradecanoyl-CoA <=> Lauroyl-CoA + Acetyl-CoA. Lauroyl-CoA + Acetyl-CoA <=> CoA + 3-Oxotetradecanoyl-CoA (R03858, EC 2.3.1.16). Catalysed by acetyl-CoA acyltransferase: fadA.
- (S)-3-Hydroxydodecanoyl-CoA <=> 3-Oxododecanoyl-CoA. (S)-3-Hydroxydodecanoyl-CoA + NAD+ <=> 3-Oxododecanoyl-CoA + NADH + H+ (R04741, EC 1.1.1.35). Catalysed by 3-hydroxyacyl-CoA dehydrogenase: fadB.
- 3-Oxododecanoyl-CoA <=> Decanoyl-CoA + Acetyl-CoA. Decanoyl-CoA + Acetyl-CoA <=> CoA + 3-Oxododecanoyl-CoA (R04742, EC 2.3.1.16). Catalysed by acetyl-CoA acyltransferase: fadA.
- (S)-Hydroxydecanoyl-CoA <=> 3-Oxodecanoyl-CoA. (S)-Hydroxydecanoyl-CoA + NAD+ <=> 3-Oxodecanoyl-CoA + NADH + H+ (R04743, EC 1.1.1.35). Catalysed by 3-hydroxyacyl-CoA dehydrogenase: fadB.
- 3-Oxodecanoyl-CoA <=> Octanoyl-CoA + Acetyl-CoA. Octanoyl-CoA + Acetyl-CoA <=> CoA + 3-Oxodecanoyl-CoA (R03778, EC 2.3.1.16). Catalysed by acetyl-CoA acyltransferase: fadA.
- (S)-3-Hydroxyoctanoyl-CoA <=> 3-Oxooctanoyl-CoA. (S)-3-Hydroxyoctanoyl-CoA + NAD+ <=> 3-Oxooctanoyl-CoA + NADH + H+ (R04745, EC 1.1.1.35). Catalysed by 3-hydroxyacyl-CoA dehydrogenase: fadB.
- 3-Oxooctanoyl-CoA <=> Hexanoyl-CoA + Acetyl-CoA. Hexanoyl-CoA + Acetyl-CoA <=> CoA + 3-Oxooctanoyl-CoA (R04747, EC 2.3.1.16). Catalysed by acetyl-CoA acyltransferase: fadA.
- (S)-Hydroxyhexanoyl-CoA <=> 3-Oxohexanoyl-CoA. (S)-Hydroxyhexanoyl-CoA + NAD+ <=> 3-Oxohexanoyl-CoA + NADH + H+ (R04748, EC 1.1.1.35). Catalysed by 3-hydroxyacyl-CoA dehydrogenase: fadB.
- 3-Oxohexanoyl-CoA <=> Butanoyl-CoA + Acetyl-CoA. Acetyl-CoA + Butanoyl-CoA <=> CoA + 3-Oxohexanoyl-CoA (R01177, EC 2.3.1.16, 2.3.1.9). Catalysed by acetyl-CoA C-acetyltransferase: phbA (MED134_05379); acetyl-CoA acyltransferase: fadA.
- (S)-3-Hydroxybutanoyl-CoA <=> Acetoacetyl-CoA. (S)-3-Hydroxybutanoyl-CoA + NAD+ <=> Acetoacetyl-CoA + NADH + H+ (R01975, EC 1.1.1.35). Catalysed by 3-hydroxyacyl-CoA dehydrogenase: fadB.
- Acetoacetyl-CoA <=> Acetyl-CoA. 2 Acetyl-CoA <=> CoA + Acetoacetyl-CoA (R00238, EC 2.3.1.16, 2.3.1.9). Catalysed by acetyl-CoA C-acetyltransferase: phbA; acetyl-CoA acyltransferase: fadA.
- Hexadecanoic acid <=> Palmitoyl-CoA. ATP + Hexadecanoic acid + CoA <=> AMP + Palmitoyl-CoA + Diphosphate (R01280, EC 6.2.1.3). Catalysed by long-chain-fatty-acid---CoA ligase: fadD (MED134_05414).
- Glutaryl-CoA => Crotonoyl-CoA. Glutaryl-CoA + FAD <=> FADH2 + Crotonoyl-CoA + CO2 (R02487, EC 1.3.8.6). Catalysed by glutaryl-CoA dehydrogenase: MED134_07646.
- Aldehyde <=> Fatty acid. Aldehyde + NAD+ + H2O <=> Fatty acid + NADH + H+ (R00631, EC 1.2.1.3). Catalysed by aldehyde dehydrogenase (NAD+): MED134_02560.
- Fatty acid => omega-Hydroxy fatty acid. Fatty acid + Oxygen + 2 Reduced rubredoxin + 2 H+ <=> omega-Hydroxy fatty acid + 2 Oxidized rubredoxin + H2O (R01347, EC 1.14.15.3). Catalysed by alkane 1-monooxygenase: MED134_09286.
- Reduced rubredoxin + Alkane => Primary alcohol + Oxidized rubredoxin. Alkane + 2 Reduced rubredoxin + Oxygen + 2 H+ <=> 2 Oxidized rubredoxin + Primary alcohol + H2O (R02281, EC 1.14.15.3). Catalysed by alkane 1-monooxygenase: MED134_09286.

[Modules complete in this genome]
- beta-Oxidation, acyl-CoA synthesis (M00086)
